Drug metabolism in Enterococcus faecium UAA720
Subsystem of AGORA2 Enterococcus faecium UAA720, a genome-scale metabolic model of Enterococcus faecium UAA720, version 2.01. It holds 4 reactions and 2 genes.

1. Chloramphenicol Microbiota nitroreduction
   Chloramphenicol + H+ + NADPH ⇌ H2O + NADP+ + Nitrosochloramphenicol  (cytosol)
   Genes: 1157458.3.82.peg

2. Clonazepam Microbiota nitroreduction
   Clonazepam + 3 H+ + 3 NADPH ⇌ 7-Aminoclonazepam + 2 H2O + 3 NADP+  (cytosol)
   Genes: 1157458.3.82.peg

3. Cytidine Deaminase (Gemcitabine)
   Gemcitabine + H2O + H+ → 2,2-Difluorodeoxyuridine + Ammonium  (cytosol)
   Genes: 1157458.3.211.peg

4. Nitrazepam Microbiota nitroreduction
   3 H+ + 3 NADPH + Nitrazepam, Benzalin, Neozepam ⇌ 7-Amino Nitrozepam + 2 H2O + 3 NADP+  (cytosol)
   Genes: 1157458.3.82.peg

Genes: 1157458.3.82.peg, 1157458.3.211.peg